AGORA2 Escherichia coli P0299483 1: Drug metabolism
Organism: Escherichia coli P0299483 1
185 reactions and 4 genes.

reaction | equation | compartment | EC | gene rule | PMID
1-hydroxy S-ibuprofen beta-glucuronidase | 1-hydroxy S-ibuprofen-glucuronide + H2O → 1-hydroxy S-ibuprofen + D-glucuronate + H+ | cytosol | - | 1125648.3.1855_56.peg | -
1-OH-midazolam-glucuronide beta-glucuronidase | 1-OH-midazolam-glucuronide + H2O → 1-OH-midazolam + D-glucuronate | cytosol | - | 1125648.3.1855_56.peg | -
2-hydroxy-atorvastatin-acyl-glucuronide beta-glucuronidase | 2-hydroxy-atorvastatin-acyl-glucuronide + H2O → 2-hydroxy-atorvastatin-acid / ortho-hydroxy-atorvastatin acid + D-glucuronate + H+ | cytosol | - | 1125648.3.1855_56.peg | -
2-hydroxy-atorvastatin-lactone-glucuronide beta-glucuronidase | 2-hydroxy-atorvastatin-lactone-glucuronide + H2O → 2-hydroxy-atorvastatin-lactone / ortho-hydroxy-atorvastatin lactone + D-glucuronate | cytosol | - | 1125648.3.1855_56.peg | -
2-hydroxy-S-ibuprofen beta-glucuronidase | 2-hydroxy S-ibuprofen-glucuronide + H2O → 2-hydroxy-S-ibuprofen + D-glucuronate + H+ | cytosol | - | 1125648.3.1855_56.peg | -
2-Hydroxy Carbamazepine Glucuronide beta-glucuronidase | 2-Hydroxy Carbamazepine Glucuronide + H2O → 2-Hydroxycarbamazepine + D-glucuronate | cytosol | - | 1125648.3.1855_56.peg | -
2-Hydroxymetronidazole Glucuronide beta-glucuronidase | 2-Hydroxymetronidazole Glucuronide + H2O → 2-Hydroxymetronidazole + D-glucuronate | cytosol | - | 1125648.3.1855_56.peg | -
3-hydroxy S-ibuprofen beta-glucuronidase | 3-hydroxy S-ibuprofen-glucuronide + H2O → 3-hydroxy S-ibuprofen + D-glucuronate + H+ | cytosol | - | 1125648.3.1855_56.peg | -
3-Hydroxy Carbamazepine Glucuronide beta-glucuronidase | 3-Hydroxy Carbamazepine Glucuronide + H2O → 3-Hydroxycarbamazepine + D-glucuronate | cytosol | - | 1125648.3.1855_56.peg | -
3-Hydroxydesloratadine Glucuronide beta-glucuronidase | 3-Hydroxydesloratadine Glucuronide + H2O → 3-Hydroxydesloratadine + D-glucuronate | cytosol | - | 1125648.3.1855_56.peg | -
3-Hydroxy N-Desethylamiodarone Glucuronide (3-Hydroxy_MDEA_Glc) (M15) beta-glucuronidase | 3-Hydroxy N-Desethylamiodarone Glucuronide (3-Hydroxy_MDEA_Glc) (M15) + H2O → 3-Hydroxy N-Desethylamiodarone (3-Hydroxy_MDEA) (M8) + D-glucuronate | cytosol | - | 1125648.3.1855_56.peg | -
3-Hydroxymorphinan O-Glucuronide beta-glucuronidase | 3-Hydroxymorphinan O-Glucuronide + H2O → 3-Hydroxymorphinan + D-glucuronate | cytosol | - | 1125648.3.1855_56.peg | -
4-Dehydroxytempol 1-O-Glucuronide beta-glucuronidase | 4-Dehydroxytempol 1-O-Glucuronide + H2O → 4-Dehydroxytempol + D-glucuronate + H+ | cytosol | - | 1125648.3.1855_56.peg | -
4-OH-midazolam-glucuronide beta-glucuronidase | 4-OH-midazolam-glucuronide + H2O → 4-OH-midazolam + D-glucuronate | cytosol | - | 1125648.3.1855_56.peg | -
4-Hydroxydiclofenac Glucuronide beta-glucuronidase | 4-Hydroxydiclofenac Glucuronide + H2O → 4-Hydroxydiclofenac + D-glucuronate + H+ | cytosol | - | 1125648.3.1855_56.peg | -
4-Hydroxybenzyl Ketoprofen Glucuronide beta-glucuronidase | 4-Hydroxybenzyl Ketoprofen Glucuronide + H2O → 4-Hydroxybenzyl Ketoprofen + D-glucuronate + H+ | cytosol | - | 1125648.3.1855_56.peg | -
4-Hydroxy Levamisole Glucuronide beta-glucuronidase | 4-Hydroxy Levamisole Glucuronide + H2O → 4-Hydroxy Levamisole (M1) + D-glucuronate | cytosol | - | 1125648.3.1855_56.peg | -
4-Hydroxymethamphetamine Glucuronide beta-glucuronidase | 4-Hydroxymethamphetamine Glucuronide + H2O → 4-Hydroxymethamphetamine + D-glucuronate + H+ | cytosol | - | 1125648.3.1855_56.peg | -
4-Hydroxypropranolol Glucuronide beta-glucuronidase | 4-Hydroxypropranolol Glucuronide + H2O → 4-Hydroxypropanolol + D-glucuronate | cytosol | - | 1125648.3.1855_56.peg | -
4-Hydroxy Triazolam Glucuronide beta-glucuronidase | 4-Hydroxy Triazolam Glucuronide + H2O → 4-Hydroxytriazolam + D-glucuronate | cytosol | - | 1125648.3.1855_56.peg | -
4-Hydroxyvoriconazole Glucuronide beta-glucuronidase | 4-Hydroxyvoriconazole Glucuronide + H2O → 4-Hydroxyvoriconazole + D-glucuronate + H+ | cytosol | - | 1125648.3.1855_56.peg | -
Dihydrouracil Dehydrogenase (NADP) (5,6-dihydro-fluorouracil) | 5,6-Dihydro-5-fluorouracil + NADP+ ⇌ 5-Fluorouracil + H+ + NADPH | cytosol | - | 1125648.3.2435_36.peg | -
5-hydroxy-fluvastatin-glucuronide beta-glucuronidase | 5-hydroxy-fluvastatin-glucuronide + H2O → 5-hydroxy-fluvastatin + D-glucuronate | cytosol | - | 1125648.3.1855_56.peg | -
5-Hydroxy-Sulfapyridine-O-Glucuronide beta-glucuronidase | 5-Hydroxy-Sulfapyridine-O-Glucuronide + H2O → 5-Hydroxy-Sulfapyridine + D-glucuronate + H+ | cytosol | - | 1125648.3.1855_56.peg | -
6-beta-OH-gliclazide-glucuronide beta-glucuronidase | 6-beta-OH-gliclazide-glucuronide + H2O → 6-beta-OH-gliclazide + D-glucuronate | cytosol | - | 1125648.3.1855_56.peg | -
6-hydroxy-fluvastatin-glucuronide beta-glucuronidase | 6-hydroxy-fluvastatin-glucuronide + H2O → 6-hydroxy-fluvastatin + D-glucuronate | cytosol | - | 1125648.3.1855_56.peg | -
7-beta-OH-gliclazide beta-glucuronidase | 7-beta-OH-gliclazide-glucuronide + H2O → 7-beta-OH-gliclazide + D-glucuronate | cytosol | - | 1125648.3.1855_56.peg | -
7-hydroxy-Efavirenz Glucuronide beta-glucuronidase | 7-hydroxy-Efavirenz Glucuronide + H2O → 7-hydroxy-Efavirenz + D-glucuronate + H+ | cytosol | - | 1125648.3.1855_56.peg | -
8 14-Dihydroxyefavirenz Glucuronide beta-glucuronidase | 8,14-Dihydroxyefavirenz Glucuronide + H2O → 8,14-Dihydroxyefavirenz + D-glucuronate + H+ | cytosol | - | 1125648.3.1855_56.peg | -
8-hydroxy-Efavirenz Glucuronide beta-glucuronidase | 8-hydroxy-Efavirenz Glucuronide + H2O → 8-hydroxy-Efavirenz + D-glucuronate + H+ | cytosol | - | 1125648.3.1855_56.peg | -
5-aminosalicylic acid acetylation | 5-Aminosalicylic Acid (Mesalamine) + Acetyl-CoA → N-Acetyl-5-Aminosalicylic Acid + CoA | cytosol | - | 1125648.3.1702_48.peg | -
Acetaminophen glucuronide beta-glucuronidase | Acetaminophen glucuronide + H2O → acetaminophen/ paracetamol + D-glucuronate | cytosol | - | 1125648.3.1855_56.peg | -
Acetaminophen Glucuronide beta-glucuronidase | Acetaminophen Glucuronide + H2O → acetaminophen/ paracetamol + D-glucuronate | cytosol | - | 1125648.3.1855_56.peg | -
Acetyl 4-Aminobenzoylglycine Glucuronide beta-glucuronidase | Acetyl 4-Aminobenzoylglycine Glucuronide + H2O → Acetyl 4-Aminobenzoylglycine + D-glucuronate | cytosol | - | 1125648.3.1855_56.peg | -
Glycerone Phosphate Phosphohydrolase (Fostamatinib), periplasmatic | O2 [periplasm] + R788 (Fostamatinib) [periplasm] → CO2 [periplasm] + H+ [cytosol] + phosphate [cytosol] + R406 [periplasm] | several | - | - | -
4-Hydroxyalprazolam Glucuronide beta-glucuronidase | 4-Hydroxyalprazolam Glucuronide + H2O → 4-Hydroxyalprazolam + D-glucuronate | cytosol | - | 1125648.3.1855_56.peg | -
Alpha-Hydroxyalprazolam Glucuronide beta-glucuronidase | Alpha-Hydroxyalprazolam Glucuronide + H2O → Alpha-Hydroxyalprazolam + D-glucuronate | cytosol | - | 1125648.3.1855_56.peg | -
Desmethylalfentanil Glucuronide (AM14 Glucuronide) beta-glucuronidase | Desmethylalfentanil Glucuronide (AM14 Glucuronide) + H2O → Desmethylalfentanil (AM14) + D-glucuronate + H+ | cytosol | - | 1125648.3.1855_56.peg | -
AM1c-glucuronide (cyclosporine) beta-glucuronidase | AM1c-glucuronide (cyclosporine) + H2O → AM1c (cyclosporine) + D-glucuronate | cytosol | - | 1125648.3.1855_56.peg | -
N-(4-Hydroxyphenyl)Propanamide Glucuronide (AM5 Glucuronide) beta-glucuronidase | N-(4-Hydroxyphenyl)Propanamide Glucuronide (AM5 Glucuronide) + H2O → N-(4-Hydroxyphenyl)Propanamide (AM5) + D-glucuronate + H+ | cytosol | - | 1125648.3.1855_56.peg | -
Desmethylnoralfentanil Glucuronide (AM6 Glucuronide) beta-glucuronidase | Desmethylnoralfentanil Glucuronide (AM6 Glucuronide) + H2O → Desmethylnoralfentanil (AM6) + D-glucuronate + H+ | cytosol | - | 1125648.3.1855_56.peg | -
Carboxylamiodarone Glucuronide (M19) beta-glucuronidase | Carboxylamiodarone Glucuronide (M19) + H2O → Carboxylamiodarone (M12) + D-glucuronate + H+ | cytosol | - | 1125648.3.1855_56.peg | -
Amiodarone Glucuronide (M16) beta-glucuronidase | Amiodarone Glucuronide (M16) + H2O → Amiodarone + D-glucuronate + H+ | cytosol | - | 1125648.3.1855_56.peg | -
Amantadine M6 Glucuronide beta-glucuronidase | Amantadine M6 Glucuronide + H2O → Oxidation Product Of M3 M6 + D-glucuronate | cytosol | - | 1125648.3.1855_56.peg | -
4-Aminobenzoylglycine Glucuronide beta-glucuronidase | 4-Aminobenzoylglycine Glucuronide + H2O → 4-Aminobenzoylglycine + D-glucuronate | cytosol | - | 1125648.3.1855_56.peg | -
atorvastatin-acyl-glucuronide / G2 beta-glucuronidase | atorvastatin-acyl-glucuronide / G2 → atorvastatin-lactone + D-glucuronate | cytosol | - | 1125648.3.1855_56.peg | -
atorvastatin-ether-glucuronide -G1 beta-glucuronidase | atorvastatin-ether-glucuronide -G1 + 2 H2O → atorvastatin-acid + 2 D-glucuronate | cytosol | - | 1125648.3.1855_56.peg | -
atorvastatin-lactone-ether-glucuronide / G3 beta-glucuronidase | atorvastatin-lactone-ether-glucuronide / G3 + H2O → atorvastatin-lactone + D-glucuronate | cytosol | - | 1125648.3.1855_56.peg | -
Bis-(P-Hydroxy-Phenyl)-Pyridyl-2-Methane Glucuronide beta-glucuronidase | Bis-(P-Hydroxy-Phenyl)-Pyridyl-2-Methane Glucuronide + H2O → (Bis-(P-Hydroxyphenyl)-Pyridyl-2-Methane + D-glucuronate + H+ | cytosol | - | 1125648.3.1855_56.peg | -
BILR M10 beta-glucuronidase | BILR M10 + H2O → BILR 355 + D-glucuronate + H+ | cytosol | - | 1125648.3.1855_56.peg | -
BILR M12 beta-glucuronidase | BILR M12 + H2O → BILR M7 + D-glucuronate + H+ | cytosol | - | 1125648.3.1855_56.peg | -
BILR M15 beta-glucuronidase | BILR M15 + H2O → BILR M14 + D-glucuronate + H+ | cytosol | - | 1125648.3.1855_56.peg | -
BILR M16 beta-glucuronidase | BILR M16 + H2O → BILR 355 + D-glucuronate + H+ | cytosol | - | 1125648.3.1855_56.peg | -
Bosentan Glucuronide beta-glucuronidase | Bosentan Glucuronide + H2O → Bosentan + D-glucuronate + H+ | cytosol | - | 1125648.3.1855_56.peg | -
Benzoic Acid Glucuronide beta-glucuronidase | Benzoic Acid Glucuronide + H2O → benzoate + D-glucuronate + H+ | cytosol | - | 1125648.3.1855_56.peg | -
Chloramphenicol Microbiota nitroreduction, periplasmatic | Chloramphenicol [periplasm] + H+ [cytosol] + NADPH [cytosol] ⇌ H2O [cytosol] + NADP+ [cytosol] + Nitrosochloramphenicol [periplasm] | several | - | - | -
S-carboxy ibuprofen beta-glucuronidase | S-carboxy ibuprofen glucuronide + H2O → S-carboxy ibuprofen + D-glucuronate + H+ | cytosol | - | 1125648.3.1855_56.peg | -
Carbamazepine Glucuronide beta-glucuronidase | Carbamazepine Glucuronide + H2O → Carbamazepine + D-glucuronate | cytosol | - | 1125648.3.1855_56.peg | -
Cytochrome Cbb3 oxidase (Ubiquinol), periplasmatic | 4 H+ [cytosol] + 0.5 O2 [cytosol] + Ubiquinol-8 [cytosol] → H2O [cytosol] + 4 H+ [periplasm] + Ubiquinone-8 [cytosol] | several | - | - | -
CD6168 Glucuronide beta-glucuronidase | CD6168 Glucuronide + H2O → CD6168 + D-glucuronate + 2 H+ | cytosol | - | 1125648.3.1855_56.peg | -
Chloramphenicol 3-Glucuronide beta-glucuronidase | Chloramphenicol 3-Glucuronide + H2O → Chloramphenicol + D-glucuronate | cytosol | - | 1125648.3.1855_56.peg | -
Carboxycelecoxib Glucuronide beta-glucuronidase | Carboxycelecoxib Glucuronide + H2O → Carboxycelecoxib + D-glucuronate + H+ | cytosol | - | 1125648.3.1855_56.peg | -
Celecoxib Glucuronide beta-glucuronidase | Celecoxib Glucuronide + H2O → Celecoxib + D-glucuronate | cytosol | - | 1125648.3.1855_56.peg | -
Clopidogrel Acyl-Beta-D-Glucuronide beta-glucuronidase | Clopidogrel Acyl-Beta-D-Glucuronide + H2O → Clopidogrel Carboxylic Acid + D-glucuronate | cytosol | - | 1125648.3.1855_56.peg | -
cerivastatin-M1-glucuronide beta-glucuronidase | cerivastatin-M1-glucuronide + H2O → cerivastatin-M1 + D-glucuronate | cytosol | - | 1125648.3.1855_56.peg | -
cerivastatin-M23-glucuronide beta-glucuronidase | cerivastatin-M23-glucuronide + H2O → cerivastatin-M23 + D-glucuronate | cytosol | - | 1125648.3.1855_56.peg | -
Clonazepam Microbiota nitroreduction, periplasmatic | Clonazepam [periplasm] + 3 H+ [cytosol] + 3 NADPH [cytosol] ⇌ 7-Aminoclonazepam [periplasm] + 2 H2O [cytosol] + 3 NADP+ [cytosol] | several | - | - | -
Deaminated Amiodarone Glucuronide (M14) beta-glucuronidase | Deaminated Amiodarone Glucuronide (M14) + H2O → Deaminated Amiodarone (M5) + D-glucuronate | cytosol | - | 1125648.3.1855_56.peg | -
Diclofenac Acyl Glucuronide beta-glucuronidase | Diclofenac Acyl Glucuronide + H2O → Diclofenac + D-glucuronate + H+ | cytosol | - | 1125648.3.1855_56.peg | -
Di-N-Desethylamiodarone Glucuronide Conjugate (DDEA_Glc) beta-glucuronidase | Di-N-Desethylamiodarone Glucuronide Conjugate (DDEA_Glc) + H2O → Di-N-Desethylamiodarone (DDEA) + D-glucuronate | cytosol | - | 1125648.3.1855_56.peg | -
Desmethylastemozole Glucuronide beta-glucuronidase | Desmethylastemozole Glucuronide + H2O → Desmethylastemizole + D-glucuronate | cytosol | - | 1125648.3.1855_56.peg | -
Digoxin 16-Glucuronide beta-glucuronidase | Digoxin 16-Glucuronide + H2O → Digoxin + D-glucuronate + H+ | cytosol | - | 1125648.3.1855_56.peg | -
Deleobuvir Glucuronide beta-glucuronidase | Deleobuvir Glucuronide + H2O → Deleobuvir + D-glucuronate + 2 H+ | cytosol | - | 1125648.3.1855_56.peg | -
Donepezil Metabolite M11 beta-glucuronidase | Donepezil Metabolite M11 + H2O → 6-O-Desmethyldonepezil + D-glucuronate | cytosol | - | 1125648.3.1855_56.peg | -
Donepezil Metabolite M12 beta-glucuronidase | Donepezil Metabolite M12 + H2O → 5-O-Desmethyl Donepezil + D-glucuronate | cytosol | - | 1125648.3.1855_56.peg | -
Donepezil Metabolite M13 beta-glucuronidase | Donepezil Metabolite M13 + H2O → Donepezil Metabolite M9 + D-glucuronate | cytosol | - | 1125648.3.1855_56.peg | -
Donepezil Metabolite M14 beta-glucuronidase | Donepezil Metabolite M14 + H2O → Donepezil Metabolite M9 + D-glucuronate | cytosol | - | 1125648.3.1855_56.peg | -
Etravarine Dihydroxylated Glucuronide beta-glucuronidase | Etravarine Dihydroxylated Glucuronide + H2O → Etravarine Dihydroxylated (M4, M5, M6) + D-glucuronate + H+ | cytosol | - | 1125648.3.1855_56.peg | -
Dihydroxyvoriconazole Glucuronide beta-glucuronidase | Dihydroxyvoriconazole Glucuronide + H2O → Dihydroxyvoriconazole + D-glucuronate + H+ | cytosol | - | 1125648.3.1855_56.peg | -
Dextrorphan O-Glucuronide beta-glucuronidase | Dextrorphan O-Glucuronide + H2O → Dextrorphan + D-glucuronate + H+ | cytosol | - | 1125648.3.1855_56.peg | -
Efavirenz Glucuronide beta-glucuronidase | Efavirenz Glucuronide + H2O → Efavirenz + D-glucuronate + H+ | cytosol | - | 1125648.3.1855_56.peg | -
Eltrombopag Glucuronide (M2) beta-glucuronidase | Eltrombopag Glucuronide (M2) + H2O → Eltrombopag + D-glucuronate + H+ | cytosol | - | 1125648.3.1855_56.peg | -
Eltrombopag M4 (Glucuronide Conjugate) beta-glucuronidase | Eltrombopag M4 (Glucuronide Conjugate) + H2O → D-glucuronate + H+ + Sb_Y (Intermediate Of M4) | cytosol | - | 1125648.3.1855_56.peg | -
Estradiol-17-glucuronide beta-glucuronidase | 17beta-estradiol 3-glucosiduronic acid + H2O → Estradiol c + D-glucuronate + H+ | cytosol | - | 1125648.3.1855_56.peg | -
Estriol-16-glucuronide beta-glucuronidase | 16-Glucuronide-estriol + H2O → Estriol c + D-glucuronate + H+ | cytosol | - | 1125648.3.1855_56.peg | -
Estrone-3-glucuronide beta-glucuronidase | estrone 3-glucosiduronic acid + H2O → Estrone cytosol + D-glucuronate + H+ | cytosol | - | 1125648.3.1855_56.peg | -
Ezetimibe Glucuronide beta-glucuronidase | Ezetimibe Glucuronide + H2O → Ezetimibe + D-glucuronate | cytosol | - | 1125648.3.1855_56.peg | -
Cytosine Deaminase (5-Fluorocytosine) | 5-Fluorocytosine + H2O + H+ → 5-Fluorouracil + Ammonium | cytosol | - | 1125648.3.550.peg | -
Cytosine Deaminase (5-Fluorocytosine), periplasmatic | 5-Fluorocytosine + H2O + H+ → 5-Fluorouracil + Ammonium | periplasm | - | - | -
fluvstatin-glucuronide beta-glucuronidase | fluvstatin-glucuronide + H2O → fluvastatin + D-glucuronate | cytosol | - | 1125648.3.1855_56.peg | -
des-isopropyl-dihydro-fluvastatin-tetranor-glucuronide beta-glucuronidase | des-isopropyl-dihydro-fluvastatin-tetranor-glucuronide + H2O → des-isopropyl-dihydro-fluvastatin-tetranor + D-glucuronate | cytosol | - | 1125648.3.1855_56.peg | -
Galantamine Glucuronide beta-glucuronidase | Galantamine Glucuronide + H2O → D-glucuronate + Galantamine | cytosol | - | 1125648.3.1855_56.peg | -
Gemfibrozil 1-O-Beta-Glucuronide beta-glucuronidase | Gemfibrozil 1-O-Beta-Glucuronide + H2O → D-glucuronate + Gemfibrozil + H+ | cytosol | - | 1125648.3.1855_56.peg | -
M3 Glucuronide beta-glucuronidase | M3 Glucuronide + H2O → D-glucuronate + Gemfibrozil M3 (Benzoic Acid Metabolite) + H+ | cytosol | - | 1125648.3.1855_56.peg | -
M2 Glucuronide beta-glucuronidase | M2 Glucuronide + H2O → D-glucuronate + Gemfibrozil M2 (Benzyl Alcohol Metabolite) + H+ | cytosol | - | 1125648.3.1855_56.peg | -
M1 Glucuronide beta-glucuronidase | M1 Glucuronide + H2O → D-glucuronate + Gemfibrozil M1 (4-Ring Hydroxylated Metabolite) + H+ | cytosol | - | 1125648.3.1855_56.peg | -
glucuronide-thiomethyl-acetaminophen conjugate beta-glucuronidase | glucuronide-thiomethyl-acetaminophen conjugate + H2O → D-glucuronate + thiomethyl-conjugate-acetaminophen | cytosol | - | 1125648.3.1855_56.peg | -
H+/K+ Gastric/Non-Gastric P-ATPase And ABC ATPase, periplasmatic | ATP [cytosol] + H2O [cytosol] + potassium [periplasm] → ADP [cytosol] + H+ [periplasm] + potassium [cytosol] + phosphate [cytosol] | several | 3.6.3.10, 3.6.3.12 | - | -
Hesperetin 3 7-Diglucuronide beta-glucuronidase | H2O + Hesperetin 3,7-Diglucuronide → D-glucuronate + Hesperetin 7-O-Glucuronide (Aglycone Of Hesperidin) | cytosol | - | 1125648.3.1855_56.peg | -
Hesperetin 7-O-Glucuronide (Aglycone Of Hesperidin) beta-glucuronidase | H2O + Hesperetin 7-O-Glucuronide (Aglycone Of Hesperidin) → D-glucuronate + Hesperetin | cytosol | - | 1125648.3.1855_56.peg | -
Hesperetin 3 7-Diglucuronide beta-glucuronidase | H2O + Hesperetin 3,7-Diglucuronide → D-glucuronate + Hesperetin 3-O-Glucuronide (Aglycone Of Hesperidin) | cytosol | - | 1125648.3.1855_56.peg | -
Hesperetin 3-O-Glucuronide (Aglycone Of Hesperidin) beta-glucuronidase | H2O + Hesperetin 3-O-Glucuronide (Aglycone Of Hesperidin) → D-glucuronate + Hesperetin | cytosol | - | 1125648.3.1855_56.peg | -
Hesperetin 3-O-Glucuronide 7-Sulfate beta-glucuronidase | H2O + Hesperetin 3-O-Glucuronide 7-Sulfate → D-glucuronate + H+ + Hesperetin 7-O-Sulfate | cytosol | - | 1125648.3.1855_56.peg | -
Hesperetin 7-O-Glucuronide 3-Sulfate beta-glucuronidase | H2O + Hesperetin 7-O-Glucuronide 3-Sulfate → D-glucuronate + H+ + Hesperetin 3-O-Sulfate | cytosol | - | 1125648.3.1855_56.peg | -
ibuprofen acyl glucuronide beta-glucuronidase | H2O + ibuprofen acyl glucuronide → D-glucuronate + H+ + ibuprofen-S | cytosol | - | 1125648.3.1855_56.peg | -
Indomethacin Glucuronide beta-glucuronidase | H2O + Indomethacin Glucuronide → D-glucuronate + H+ + Indomethacin | cytosol | - | 1125648.3.1855_56.peg | -
Indanyl Glucuronide M1 beta-glucuronidase | H2O + Indanyl Glucuronide M1 → D-glucuronate + H+ + Indinavir | cytosol | - | 1125648.3.1855_56.peg | -
5-aminosalicylic acid acetylation | Acetyl-CoA + Isoniazid ⇌ N-Acetylisoniazid + CoA | cytosol | - | 1125648.3.1702_48.peg | -
Isosorbide 5-Mononitrate 2-Beta-D-Glucuronide beta-glucuronidase | H2O + Isosorbide 5-Mononitrate 2-Beta-D-Glucuronide → D-glucuronate + Isosorbide 5-Mononitrate | cytosol | - | 1125648.3.1855_56.peg | -
Ketoprofen Glucuronide beta-glucuronidase | H2O + Ketoprofen Glucuronide → D-glucuronate + H+ + Ketoprofen (2-(3-Benzoylphenyl)Propionic Acid) | cytosol | - | 1125648.3.1855_56.peg | -
Losartan-N1-glucuronide beta-glucuronidase | H2O + Losartan-N1-glucuronide → D-glucuronate + H+ + Losartan | cytosol | - | 1125648.3.1855_56.peg | -
Losartan-M4 (glucuronide derivative) beta-glucuronidase | H2O + Losartan-M4 (glucuronide derivative) → D-glucuronate + H+ + Losartan-E3174/ losartan-M6 | cytosol | - | 1125648.3.1855_56.peg | -
Losartan-N2-glucuronide / Losartan-M7 beta-glucuronidase | H2O + Losartan-N2-glucuronide / Losartan-M7 → D-glucuronate + H+ + Losartan | cytosol | - | 1125648.3.1855_56.peg | -
Midazolam-glucuronide beta-glucuronidase | H2O + Midazolam-Glucuronide → D-glucuronate + H+ + Midazolam | cytosol | - | 1125648.3.1855_56.peg | -
Midazolam Glucuronide beta-glucuronidase | H2O + Midazolam Glucuronide → D-glucuronate + Midazolam | cytosol | - | 1125648.3.1855_56.peg | -
Misonidazole Glucuronide beta-glucuronidase | H2O + Misonidazole Glucuronide → D-glucuronate + Misonidazole | cytosol | - | 1125648.3.1855_56.peg | -
Morphine 3-Glucuronide beta-glucuronidase | H2O + Morphine 3-Glucuronide → D-glucuronate + H+ + Morphine | cytosol | - | 1125648.3.1855_56.peg | -
Morphine 6-Glucuronide beta-glucuronidase | H2O + Morphine 6-Glucuronide → D-glucuronate + H+ + Morphine | cytosol | - | 1125648.3.1855_56.peg | -
Metronidazole Beta-D-Glucuronide beta-glucuronidase | H2O + Metronidazole Beta-D-Glucuronide → D-glucuronate + Metronidazole | cytosol | - | 1125648.3.1855_56.peg | -
Nisoldipine (M5) Glucuronide beta-glucuronidase | H2O + Nisoldipine (M5) Glucuronide → D-glucuronate + H+ + Nisoldipine (M5) | cytosol | - | 1125648.3.1855_56.peg | -
Norverapamil Glucuronide beta-glucuronidase | H2O + H+ + Norverapamil Glucuronide → D-glucuronate + Norverapamil | cytosol | - | 1125648.3.1855_56.peg | -
beta-glucuronidase reaction product export Norverapamil, periplasmatic | Norverapamil [cytosol] → Norverapamil [periplasm] | several | - | - | -
Nitrazepam Microbiota nitroreduction, periplasmatic | 3 H+ [periplasm] + 3 NADPH [cytosol] + Nitrazepam, Benzalin, Neozepam [periplasm] ⇌ 7-Amino Nitrozepam [periplasm] + 2 H2O [periplasm] + 3 NADP+ [cytosol] | several | - | - | -
N-Hydroxylated Phenacetin Glucuronide beta-glucuronidase | N-Hydroxylated Phenacetin Glucuronide + H2O → N-Hydroxylated Phenacetin + D-glucuronate | cytosol | - | 1125648.3.1855_56.peg | -
O-Desmethylepigalantamine Glucuronide beta-glucuronidase | H2O + O-Desmethylepigalantamine Glucuronide → D-glucuronate + O-Desmethylepigalantamine | cytosol | - | 1125648.3.1855_56.peg | -
O-Desmethylgalantamine Glucuronide beta-glucuronidase | H2O + O-Desmethylgalantamine Glucuronide → D-glucuronate + O-Desmethylgalantamine | cytosol | - | 1125648.3.1855_56.peg | -
Etravarine Monohydroxylated Glucuronide (M7) beta-glucuronidase | H2O + Etravarine Monohydroxylated Glucuronide (M7) → D-glucuronate + H+ + Etravarine Monohydroxylated (M1, M2, M3) | cytosol | - | 1125648.3.1855_56.peg | -
Phenobarbital O-Glucuronide beta-glucuronidase | H2O + Phenobarbital O-Glucuronide → D-glucuronate + P-Hydroxyphenobarbital | cytosol | - | 1125648.3.1855_56.peg | -
3-(3-Hydroxyphenyl)Propionate Glucuronide beta-glucuronidase | H2O + 3-(3-Hydroxyphenyl)Propionate Glucuronide → D-glucuronate + p-hydroxyphenylpropionic acid | cytosol | - | 1125648.3.1855_56.peg | -
Phenacetin Glucuronide beta-glucuronidase | H2O + Phenacetin Glucuronide → N-Hydroxylated Phenacetin + D-glucuronate | cytosol | - | 1125648.3.1855_56.peg | -
Probenecid Acyl Beta-D-Glucuronide beta-glucuronidase | H2O + Probenecid Acyl Beta-D-Glucuronide → D-glucuronate + H+ + Probenecid | cytosol | - | 1125648.3.1855_56.peg | -
Prontosil Glucuronide beta-glucuronidase | H2O + Prontosil Glucuronide → D-glucuronate + Prontosil | cytosol | - | 1125648.3.1855_56.peg | -
Propranolol Glucuronide beta-glucuronidase | H2O + Propranolol Glucuronide → D-glucuronate + Propranolol | cytosol | - | 1125648.3.1855_56.peg | -
Paroxetine Mii Glucuronide beta-glucuronidase | H2O + Paroxetine Mii Glucuronide → D-glucuronate + H+ + Paroxetine Mii | cytosol | - | 1125648.3.1855_56.peg | -
Paroxetine Mi Glucuronide beta-glucuronidase | H2O + Paroxetine Mi Glucuronide → D-glucuronate + H+ + Paroxetine Mi | cytosol | - | 1125648.3.1855_56.peg | -
pitavastatin-glucuronide beta-glucuronidase | 2 H2O + pitavastatin-glucuronide → 2 D-glucuronate + 2 H+ + pitavastatin | cytosol | - | 1125648.3.1855_56.peg | -
pravastatin glucuronide beta-glucuronidase | H2O + pravastatin glucuronide → D-glucuronate + pravastatin | cytosol | - | 1125648.3.1855_56.peg | -
Lactam N-Glucuronide Of R406 beta-glucuronidase | H2O + Lactam N-Glucuronide Of R406 → D-glucuronate + H+ + R406 | cytosol | - | 1125648.3.1855_56.peg | -
Glucuronide R529 beta-glucuronidase | H2O + Glucuronide R529 → D-glucuronate + H+ + R529 | cytosol | - | 1125648.3.1855_56.peg | -
Regorafenib-glucuronide beta-glucuronidase | H2O + regorafenib-N-ß-glucuronide → D-glucuronate + H+ + Regorafenib | cytosol | - | 1125648.3.1855_56.peg | -
Repaglinide Acyl-Beta-D-Glucuronide beta-glucuronidase | H2O + Repaglinide Acyl-Beta-D-Glucuronide → D-glucuronate + H+ + Repaglinide | cytosol | - | 1125648.3.1855_56.peg | -
SKF 104557 Carbamyl Glucuronide beta-glucuronidase | H2O + SKF 104557 Carbamyl Glucuronide → CO2 + D-glucuronate + H+ + SKF 104557 (N-Despropyl Ropinirole) | cytosol | - | 1125648.3.1855_56.peg | -
SKF 96990 Glucuronide beta-glucuronidase | H2O + SKF 96990 Glucuronide → D-glucuronate + SKF 96990 | cytosol | - | 1125648.3.1855_56.peg | -
SKF 89124 Glucuronide beta-glucuronidase | H2O + SKF 89124 Glucuronide → D-glucuronate + Hydroxy Ropinirole | cytosol | - | 1125648.3.1855_56.peg | -
rosuvastatin-glucuronide beta-glucuronidase | 2 H2O + rosuvastatin-glucuronide → 2 D-glucuronate + 2 H+ + rosuvastatin | cytosol | - | 1125648.3.1855_56.peg | -
R-6-Hydroxywarfarin Glucuronate beta-glucuronidase | R-6-Hydroxywarfarin Glucuronate + H2O → R-6-Hydroxywarfarin + D-glucuronate + 2 H+ | cytosol | - | 1125648.3.1855_56.peg | -
R-7-Hydroxy Warfarin Glucuronate beta-glucuronidase | R-7-Hydroxy Warfarin Glucuronate + H2O → R-7-Hydroxywarfarin + D-glucuronate + 2 H+ | cytosol | - | 1125648.3.1855_56.peg | -
R-8-Hydroxywarfarin Glucuronate beta-glucuronidase | R-8-Hydroxywarfarin Glucuronate + H2O → R-8-Hydroxywarfarin + D-glucuronate + 2 H+ | cytosol | - | 1125648.3.1855_56.peg | -
SCH 488128 beta-glucuronidase | H2O + SCH 488128 → Ezetimibe + D-glucuronate | cytosol | - | 1125648.3.1855_56.peg | -
SCH 57871 Glucuronide beta-glucuronidase | H2O + SCH 57871 Glucuronide → D-glucuronate + SCH 57871 | cytosol | - | 1125648.3.1855_56.peg | -
Selenate reductase (2-demethylmenaquinone), periplasmatic | 2-Demethylmenaquinol 8 [cytosol] + selenate [periplasm] → 2-Demethylmenaquinone 8 [cytosol] + H2O [periplasm] + selenite [periplasm] | several | - | - | -
Selenate reductase (Menaquinol), periplasmatic | Menaquinol 8 [cytosol] + selenate [periplasm] → H2O [periplasm] + Menaquinone 8 [cytosol] + selenite [periplasm] | several | - | - | -
Nw 1689 Acyl Glucuronide beta-glucuronidase | H2O + Nw 1689 Acyl Glucuronide → D-glucuronate + H+ + Nw 1689 (N-Dealkylated Safinamide) | cytosol | - | 1125648.3.1855_56.peg | -
Sulfathiazole Glucuronide beta-glucuronidase | H2O + Sulfathiazole Glucuronide → D-glucuronate + Sulfathiazole | cytosol | - | 1125648.3.1855_56.peg | -
simvastatin-acyl-glucuronide beta-glucuronidase | H2O + simvastatin-acyl-glucuronide → D-glucuronate + H+ + simvastatin dihydroxy acid form | cytosol | - | 1125648.3.1855_56.peg | -
2-Sulfamoylacetylphenol Glucuronide beta-glucuronidase | H2O + 2-Sulfamoylacetylphenol Glucuronide → D-glucuronate + H+ + 2-Sulfamoylacetylphenol | cytosol | - | 1125648.3.1855_56.peg | -
SN38 glucuronide beta-glucuronidase | H2O + SN38 glucuronide → D-glucuronate + H+ + SN-38 | cytosol | - | 1125648.3.1855_56.peg | -
Sulfinpyrazone Glucuronide beta-glucuronidase | H2O + Sulfinpyrazone Glucuronide → D-glucuronate + Sulfinpyrazone | cytosol | - | 1125648.3.1855_56.peg | -
Sulfinpyrazone Sulfone Glucuronide beta-glucuronidase | H2O + Sulfinpyrazone Sulfone Glucuronide → D-glucuronate + Sulfinpyrazone Sulfone | cytosol | - | 1125648.3.1855_56.peg | -
Sitagliptin M3 (Ether Glucuronide Conjugate Of A Hydroxylated Derivative) beta-glucuronidase | H2O + Sitagliptin M3 (Ether Glucuronide Conjugate Of A Hydroxylated Derivative) → D-glucuronate + Sitagliptin | cytosol | - | 1125648.3.1855_56.peg | -
Sitagliptin M4 (N-Carbomyl Glucuronide Conjugate) beta-glucuronidase | H2O + H+ + Sitagliptin M4 (N-Carbomyl Glucuronide Conjugate) → CO2 + D-glucuronate + Sitagliptin | cytosol | - | 1125648.3.1855_56.peg | -
S-4-Hydroxywarfarin Glucuronate beta-glucuronidase | S-4-Hydroxywarfarin Glucuronate + H2O → S-4-Hydroxywarfarin + D-glucuronate + 2 H+ | cytosol | - | 1125648.3.1855_56.peg | -
S-6-Hydroxywarfarin Glucuronate beta-glucuronidase | S-6-Hydroxywarfarin Glucuronate + H2O → S-6-Hydroxywarfarin + D-glucuronate + 2 H+ | cytosol | - | 1125648.3.1855_56.peg | -
N-(2-Methyl-3-Chlorophenyl)-Anthranilic Acid beta-glucuronidase | H2O + N-(2-Methyl-3-Chlorophenyl)-Anthranilic Acid → D-glucuronate + H+ + Tolfenamic Acid | cytosol | - | 1125648.3.1855_56.peg | -
Troglitazone Glucuronide beta-glucuronidase | H2O + Troglitazone Glucuronide → D-glucuronate + Troglitazone | cytosol | - | 1125648.3.1855_56.peg | -
NAD(P) transhydrogenase, periplasmatic | 2 H+ [periplasm] + NADH [cytosol] + NADP+ [cytosol] → 2 H+ [cytosol] + NAD+ [cytosol] + NADPH [cytosol] | several | 1.6.1.1 | - | -
N-(2-Hydroxymethyl-3-Chlorophenyl)-Anthranilic Acid beta-glucuronidase | H2O + N-(2-Hydroxymethyl-3-Chlorophenyl)-Anthranilic Acid → D-glucuronate + H+ + Tolfenamic Acid 2 | cytosol | - | 1125648.3.1855_56.peg | -
N-(2-Hydroxymethyl-3-Chloro-4-Hydroxyphenyl)-Anthranilic Acid beta-glucuronidase | H2O + N-(2-Hydroxymethyl-3-Chloro-4-Hydroxyphenyl)-Anthranilic Acid → D-glucuronate + H+ + Tolfenamic Acid 2A | cytosol | - | 1125648.3.1855_56.peg | -
N-(2-Formyl-3-Chlorophenyl) Anthranilic Acid beta-glucuronidase | H2O + N-(2-Formyl-3-Chlorophenyl) Anthranilic Acid → D-glucuronate + H+ + Tolfenamic Acid 3 | cytosol | - | 1125648.3.1855_56.peg | -
Tolfenamic Acid M4A beta-glucuronidase | H2O + Tolfenamic Acid M4A → D-glucuronate + H+ + Tolfenamic Acid 1A | cytosol | - | 1125648.3.1855_56.peg | -
N-(2-Methyl-3- Chloro-4-Hydroxyphenyl)-Anthranilic Acid beta-glucuronidase | H2O + N-(2-Methyl-3- Chloro-4-Hydroxyphenyl)-Anthranilic Acid → D-glucuronate + H+ + Tolfenamic Acid 1A | cytosol | - | 1125648.3.1855_56.peg | -
Tolfenamic Acid M5A beta-glucuronidase | H2O + Tolfenamic Acid M5A → D-glucuronate + Tolfenamic Acid 1B | cytosol | - | 1125648.3.1855_56.peg | -
Tolfenamic Acid M5B beta-glucuronidase | H2O + Tolfenamic Acid M5B → D-glucuronate + N-(2-Methyl-3-Chloro-5-Hydroxyphenyl)-Anthranilic Acid | cytosol | - | 1125648.3.1855_56.peg | -
N-(2-Methyl-3-Chloro-5-Hydroxyphenyl)-Anthranilic Acid beta-glucuronidase | H2O + N-(2-Methyl-3-Chloro-5-Hydroxyphenyl)-Anthranilic Acid → D-glucuronate + H+ + Tolfenamic Acid 1B | cytosol | - | 1125648.3.1855_56.peg | -
N-(2-Carboxy-3-Chlorophenyl)-Anthranilic Acid beta-glucuronidase | H2O + N-(2-Carboxy-3-Chlorophenyl)-Anthranilic Acid → D-glucuronate + H+ + Tolfenamic Acid 4 | cytosol | - | 1125648.3.1855_56.peg | -
N-(2-Methyl-3-Chloro-4-Metoxyphenyl)-Anthranilic Acid beta-glucuronidase | H2O + N-(2-Methyl-3-Chloro-4-Metoxyphenyl)-Anthranilic Acid → D-glucuronate + H+ + Tolfenamic Acid 1X | cytosol | - | 1125648.3.1855_56.peg | -
Telmisartan Glucuronide beta-glucuronidase | H2O + Telmisartan Glucuronide → D-glucuronate + H+ + Telmisartan | cytosol | - | 1125648.3.1855_56.peg | -
Tolcapone N-Acetyl Amino Glucuronide beta-glucuronidase | H2O + Tolcapone N-Acetyl Amino Glucuronide → D-glucuronate + Tolcapone N-Acetyl Amino Metabolite | cytosol | - | 1125648.3.1855_56.peg | -
Tolcapone Amine Glucuronide beta-glucuronidase | H2O + Tolcapone Amine Glucuronide → D-glucuronate + Tolcapone Amine Derivative | cytosol | - | 1125648.3.1855_56.peg | -
Tolcapone 3-Beta-D-Glucuronide beta-glucuronidase | H2O + Tolcapone 3-Beta-D-Glucuronide → D-glucuronate + Tolcapone | cytosol | - | 1125648.3.1855_56.peg | -
Tempol 1-O-Glucuronide And 4-O-Glucoside beta-glucuronidase | H2O + Tempol 1-O-Glucuronide And 4-O-Glucoside → D-glucuronate + H+ + Tempol 4-O-Glucoside | cytosol | - | 1125648.3.1855_56.peg | -
Tempol 4-O-Glucuronide beta-glucuronidase | H2O + Tempol 4-O-Glucuronide → D-glucuronate + H+ + Tempol Hydroxylamine | cytosol | - | 1125648.3.1855_56.peg | -
thiomethyl-sulphoxide-acetaminophen-glucuronide beta-glucuronidase | H2O + thiomethyl-sulphoxide-acetaminophen-glucuronide → D-glucuronate + thiomethyl-sulphoxide-conjugate-acetaminophen | cytosol | - | 1125648.3.1855_56.peg | -
Eltrombopag M3 (Glucuronide Conjugate) beta-glucuronidase | 2 S-Adenosyl-L-homocysteine + Eltrombopag M3 (Glucuronide Conjugate) + 4 H+ + 2 NADH → 2 S-Adenosyl-L-methionine + D-glucuronate + 2 NAD+ + Sb-611855 (Intermediate Of M3) | cytosol | - | 1125648.3.1855_56.peg | -
glucuronide-conjugate of 3-methoxy-acetaminophen beta-glucuronidase | S-Adenosyl-L-methionine + glucuronide-conjugate of 3-methoxy-acetaminophen + H2O → 3-methoxy-acetaminophen + S-Adenosyl-L-homocysteine + D-glucuronate + H+ | cytosol | - | 1125648.3.1855_56.peg | -